Glycerolipid metabolism in Bordetella parapertussis (strain Bpp5)
Subsystem of Path2Models BMID000000142348, a genome-scale metabolic model of Bordetella parapertussis (strain Bpp5). It holds 8 reactions and 10 genes.
The model assigns no subsystems; reactions are grouped by the KEGG pathway of their KEGG reaction, so a group may be only a fragment of its pathway. Arrows are two-way because the pipeline did not curate directions.

- H(+) + 3-phospho-D-glycerate + ADP <=> D-glycerate + ATP in the intracellular. ATP:(R)-glycerate 3-phosphotransferase (EC 2.7.1.31), encoded by BN117_1013.
- H2O + D-glyceraldehyde + NAD(+) <=> 2 H(+) + NADH(2-) + D-glycerate in the intracellular. D-Glyceraldehyde:NAD+ oxidoreductase (EC 1.2.1.3), encoded by BN117_1325 or BN117_4243 or BN117_4512.
- a 1,2-diacylglycerol-3-phosphate + CoA <=> 1-acyl-sn-glycerol 3-phosphate + acyl-CoA in the intracellular. acyl-CoA:1-acyl-sn-glycerol-3-phosphate 2-O-acyltransferase (EC 2.3.1.51), encoded by BN117_1020 or BN117_4002.
- CoA + 1-acyl-sn-glycerol 3-phosphate <=> acyl-CoA + sn-glycerol 3-phosphate(2-) in the intracellular. acyl-CoA:sn-glycerol-3-phosphate 1-O-acyltransferase (EC 2.3.1.15), encoded by BN117_2756 or BN117_3272.
- H(+) + sn-glycerol 3-phosphate(2-) + ADP <=> ATP + alditol in the intracellular. ATP:glycerol 3-phosphotransferase (EC 2.7.1.30), encoded by BN117_4043.
- H2O + sn-glycerol 3-phosphate(2-) <=> alditol + phosphate in the intracellular. sn-glycerol-3-phosphate phosphohydrolase (EC 3.1.3.21), encoded by BN117_4043.
- H(+) + a 1,2-diacylglycerol-3-phosphate + ADP <=> ATP + 1,2-diacyl-sn-glycerol in the intracellular. ATP:1,2-diacylglycerol 3-phosphotransferase (EC 2.7.1.107), encoded by BN117_0904.
- 1,2-diacyl-sn-glycerol + phosphate <=> a 1,2-diacylglycerol-3-phosphate + H2O in the intracellular. 1,2-diacyl-sn-glycerol 3-phosphate phosphohydrolase (EC 3.1.3.4, 3.1.3.81), encoded by BN117_0904.

Genes: BN117_1013, BN117_1020, BN117_4002, BN117_2756, BN117_3272, BN117_4043, BN117_1325, BN117_4243, BN117_4512, BN117_0904